142.3 (emmamglass/Bacterial_Pathogens_GENRE_Database): Selenocompound metabolism
Organism: Borrelia turicatae
6 reactions and 10 genes.
The model file names no subsystems; reactions are grouped by the subsystem or pathway that their identifiers have in BiGG, VMH, KEGG or MetaCyc, so a group may be only a fragment of its pathway.
Gene identifiers with a prefix, such as fsi:Flexsi_0312, appear to be sequence matches in KEGG and can belong to other species.

1. ATP:selenate adenylyltransferase (rxn23129_c), EC 2.7.7.4
   Selenate + ATP <-> PPi + Adenylylselenate  (cytosol)
   Genes: fsi:Flexsi_0312 or aol:S58_11700 or ahu:A6A40_03165 or aar:Acear_2132 or rpd:RPD_1153

2. Hydrogen selenide:NADP+ oxidoreductase (rxn32752_c), EC 1.8.1.-, 1.8.1.9
   Selenite + 3 NADPH + 4 H+ <-> Selenide + 3 H2O + 3 NADP  (cytosol)
   Genes: tfa:BW733_11380 or btu:BT0515

3. CHLREDRAFT_179884 aminotransferase-like protein [SP:A8JGE3_CHLRE] (rxn34306_c), EC 4.4.1.16
   Selenocysteine + AH2 <-> L-Alanine + Selenide + A  (cytosol)
   Genes: btu:BT0084

4. methaneselenol:NADP+ oxidoreductase (rxn16213_c), EC 1.8.1.9
   Methylselenic acid + 2 NADPH + 3 H+ <-> Methaneselenol + 2 H2O + 2 NADP  (cytosol)
   Genes: tfa:BW733_11380 or btu:BT0515

5. Selenomethionine methanethiol-lyase (deaminating) (rxn03263_c), EC 4.4.1.1, 4.4.1.11
   Selenomethionine + H2O <-> Methaneselenol + NH3 + 2-Oxobutyrate  (cytosol)
   Genes: cbi:CLJ_B0032

6. Selenomethionine:tRNAMet ligase (AMP-forming) (rxn06781_c), EC 6.1.1.10
   ATP + 2 H+ + Selenomethionine + tRNA(Met) <-> Selenomethionyl-tRNA(Met) + PPi + AMP  (cytosol)
   Genes: btu:BT0587